Aminoacyl-tRNA biosynthesis in Agrobacterium radiobacter (strain K84 / ATCC BAA-868)
Subsystem of Path2Models BMID000000141141, a genome-scale metabolic model of Agrobacterium radiobacter (strain K84 / ATCC BAA-868). It holds 26 reactions and 66 genes.
The model assigns no subsystems; reactions are grouped by the KEGG pathway of their KEGG reaction, so a group may be only a fragment of its pathway. Arrows are two-way because the pipeline did not curate directions.

- H(+) + phosphate + L-selenocysteinyl-tRNA(Sec) <-> selenophosphate + L-seryl-tRNA(Sec) in the intracellular. selenophosphate:L-seryl-tRNASec selenium transferase (EC 2.9.1.1), encoded by Arad_7947 or MetaCyc_GHU8_4608_MONOMER or MetaCyc_GHU8_1985_MONOMER. KEGG R08219.
- H(+) + ATP + L-serine + tRNA(Sec) <-> diphosphate(3-) + AMP + L-seryl-tRNA(Sec) in the intracellular. L-serine:tRNASec ligase (AMP-forming) (EC 6.1.1.11), encoded by Arad_2130 or MetaCyc_GHU8_1639_MONOMER. KEGG R08218.
- ATP + L-glutamate + tRNA(Glu) <-> diphosphate(3-) + AMP + L-glutamyl-tRNA(Glu) in the intracellular. L-glutamate:tRNA(Glu) ligase (AMP-forming) (EC 6.1.1.17, 6.1.1.24), encoded by Arad_3953 or MetaCyc_GHU8_3065_MONOMER. KEGG R05578.
- H2O + ATP + L-glutamine zwitterion + L-glutamyl-tRNA(Glu) <-> 2 H(+) + ADP + L-glutamate + Gln-tRNA(Gln) + phosphate in the intracellular. Glu-tRNA(Gln):L-glutamine amido-ligase(ADP-forming) (EC 6.3.5.7), encoded by Arad_0379 or Arad_1908 or Arad_1909 or Arad_1914 or Arad_7518 or Arad_8560 or Arad_9340 or MetaCyc_GHU8_5077_MONOMER or MetaCyc_GHU8_5679_MONOMER or MetaCyc_GHU8_1470_MONOMER or MetaCyc_GHU8_1471_MONOMER or MetaCyc_GHU8_1475_MONOMER. KEGG R03905.
- H(+) + diphosphate(3-) + AMP + Gln-tRNA(Gln) <-> ATP + L-glutamine zwitterion + tRNA(Gln) in the intracellular. L-Glutamine:tRNA(Gln) ligase (AMP-forming) (EC 6.1.1.18), no gene assigned. KEGG R03652.
- H2O + ATP + L-glutamine zwitterion + L-aspartyl-tRNA(Asn) <-> 2 H(+) + ADP + L-glutamate + Asn-tRNA(Asn) + phosphate in the intracellular. Asp-tRNA(Asn):L-glutamine amido-ligase (ADP-forming) (EC 6.3.5.6), encoded by Arad_0379 or Arad_1908 or Arad_1909 or Arad_1914 or Arad_7518 or Arad_8560 or Arad_9340. KEGG R04212.
- H(+) + diphosphate(3-) + AMP + Asn-tRNA(Asn) <-> L-asparagine zwitterion + ATP + tRNA(Asn) in the intracellular. L-Asparagine:tRNA(Asn) ligase (AMP-forming) (EC 6.1.1.22), encoded by Arad_15004. KEGG R03648.
- H(+) + ATP + tRNA(Gln) + L-glutamate <-> diphosphate(3-) + AMP + L-glutamyl-tRNA(Glu) in the intracellular. L-Glutamate:tRNA(Gln) ligase (AMP-forming) (EC 6.1.1.24), encoded by MetaCyc_GHU8_3065_MONOMER. KEGG R03651.
- H(+) + diphosphate(3-) + AMP + L-isoleucyl-tRNA(Ile) <-> L-isoleucine zwitterion + ATP + tRNA(Ile) in the intracellular. L-Isoleucine:tRNA(Ile) ligase (AMP-forming) (EC 6.1.1.5), encoded by Arad_1078 or MetaCyc_GHU8_841_MONOMER. KEGG R03656.
- H(+) + diphosphate(3-) + AMP + L-histidyl-tRNA(His) <-> L-histidine zwitterion + ATP + tRNA(His) in the intracellular. L-Histidine:tRNA(His) ligase (AMP-forming) (EC 6.1.1.21), encoded by Arad_1055 or MetaCyc_GHU8_824_MONOMER. KEGG R03655.
- H(+) + diphosphate(3-) + AMP + L-phenylalanyl-tRNA(Phe) <-> ATP + tRNA(Phe) + L-phenylalanine in the intracellular. L-Phenylalanine:tRNA(Ala) ligase (AMP-forming) (EC 6.1.1.20), encoded by Arad_0444 or Arad_0445 or MetaCyc_GHU8_355_MONOMER or MetaCyc_GHU8_356_MONOMER. KEGG R03660.
- 2 H(+) + diphosphate(3-) + AMP + Arg-tRNA(Arg) <-> ATP + L-argininium(1+) + tRNA(Arg) in the intracellular. L-Arginine:tRNA(Arg) ligase (AMP-forming) (EC 6.1.1.19), encoded by Arad_2119 or MetaCyc_GHU8_1631_MONOMER. KEGG R03646.
- H(+) + ATP + L-cysteine zwitterion + tRNA(Cys) <-> diphosphate(3-) + AMP + L-cysteinyl-tRNA(Cys) in the intracellular. L-Cysteine:tRNA(Cys) ligase (AMP-forming) (EC 6.1.1.16), encoded by Arad_1637 or MetaCyc_GHU8_1262_MONOMER. KEGG R03650.
- H(+) + diphosphate(3-) + AMP + glycyl-tRNA(Gly) <-> glycine + ATP + tRNA(Gly) in the intracellular. glycine:tRNA(Gly) ligase (AMP-forming) (EC 6.1.1.14), encoded by Arad_1148 or Arad_1155 or Arad_3833 or MetaCyc_GHU8_892_MONOMER or MetaCyc_GHU8_897_MONOMER. KEGG R03654.
- ATP + L-aspartate(1-) + tRNA(Asp) <-> diphosphate(3-) + AMP + L-aspartyl-tRNA(Asn) in the intracellular. L-Aspartate:tRNA(Asp) ligase (AMP-forming) (EC 6.1.1.12, 6.1.1.23), encoded by Arad_1734 or MetaCyc_GHU8_1332_MONOMER. KEGG R05577.
- H(+) + diphosphate(3-) + AMP + L-seryl-tRNA(Ser) <-> ATP + L-serine + tRNA(Ser) in the intracellular. L-Serine:tRNA(Ser) ligase (AMP-forming) (EC 6.1.1.11), encoded by Arad_2130 or MetaCyc_GHU8_1639_MONOMER. KEGG R03662.
- H(+) + diphosphate(3-) + AMP + Met-tRNA(Met) <-> ATP + L-methionine zwitterion + tRNA(Met) in the intracellular. L-Methionine:tRNAMet ligase (AMP-forming) (EC 6.1.1.10), encoded by Arad_2417 or Arad_9863 or MetaCyc_GHU8_6096_MONOMER or MetaCyc_GHU8_1874_MONOMER or MetaCyc_GHU8_2460_MONOMER. KEGG R03659.
- H(+) + diphosphate(3-) + AMP + L-valyl-tRNA(Val) <-> L-valine zwitterion + ATP + tRNA(Val) in the intracellular. L-Valine:tRNAVal ligase (AMP-forming) (EC 6.1.1.9), encoded by Arad_2111 or MetaCyc_GHU8_1625_MONOMER. KEGG R03665.
- H(+) + diphosphate(3-) + AMP + Ala-tRNA(Ala) <-> ATP + L-alanine zwitterion + tRNA(Ala) in the intracellular. L-Alanine:tRNA(Ala) ligase (AMP-forming) (EC 6.1.1.7), encoded by Arad_2617 or MetaCyc_GHU8_1604_MONOMER or MetaCyc_GHU8_2029_MONOMER. KEGG R03038.
- H(+) + ATP + L-lysinium(1+) + MNXM95609 <-> diphosphate(3-) + AMP + L-lysyl-tRNA(Lys) in the intracellular. L-Lysine:tRNALys ligase (AMP-forming) (EC 6.1.1.6), encoded by Arad_3954 or Arad_4638 or MetaCyc_GHU8_3066_MONOMER or MetaCyc_GHU8_3611_MONOMER. KEGG R03658.
- H(+) + diphosphate(3-) + AMP + Leu-tRNA(Leu) <-> L-leucine zwitterion + ATP + tRNA(Leu) in the intracellular. L-Leucine:tRNA(Leu) ligase (AMP-forming) (EC 6.1.1.4), encoded by Arad_4935 or MetaCyc_GHU8_3842_MONOMER. KEGG R03657.
- H(+) + diphosphate(3-) + AMP + L-threonyl-tRNA(Thr) <-> L-threonine zwitterion + ATP + tRNA(Thr) in the intracellular. L-Threonine:tRNA(Thr) ligase (AMP-forming) (EC 6.1.1.3), encoded by Arad_2472 or MetaCyc_GHU8_1916_MONOMER. KEGG R03663.
- H(+) + diphosphate(3-) + AMP + L-tryptophyl-tRNA(Trp) <-> ATP + tRNA(Trp) + L-tryptophan zwitterion in the intracellular. L-Tryptophan -tRNA(Trp) ligase (AMP-forming) (EC 6.1.1.2), encoded by Arad_0647 or Arad_2622 or MetaCyc_GHU8_511_MONOMER or MetaCyc_GHU8_2033_MONOMER. KEGG R03664.
- H(+) + diphosphate(3-) + AMP + L-tyrosyl-tRNA(Tyr) <-> ATP + L-tyrosine zwitterion + tRNA(Tyr) in the intracellular. L-Tyrosine:tRNA(Tyr) ligase (AMP-forming) (EC 6.1.1.1), encoded by Arad_2548 or MetaCyc_GHU8_1976_MONOMER. KEGG R02918.
- H(+) + diphosphate(3-) + AMP + L-prolyl-tRNA(Pro) <-> L-proline + ATP + tRNA(Pro) in the intracellular. L-proline:tRNA(Pro) ligase (AMP-forming) (EC 6.1.1.15), encoded by Arad_1870 or MetaCyc_GHU8_1439_MONOMER. KEGG R03661.
- (6S)-5,6,7,8-tetrahydrofolate + N-formylmethionyl-tRNA(fMet) <-> 10-formyltetrahydrofolate(2-) + Met-tRNA(Met) in the intracellular. 10-Formyltetrahydrofolate:L-methionyl-tRNA N-formyltransferase (EC 2.1.2.9), encoded by Arad_0679. KEGG R03940.